Glycine Biosynthesis (SMP0391287)

Organism: Bacteroides fluxus YIT 12057
Category: Metabolite Pathway / Metabolic
Propagated by homology from SMP0000828

Summary:
Glycine biosynthesis is dependent on L-serine. L-serine is enters the cell through transporters (serine / threonine:H+ symporter TdcC, serine/threonine: Na symporter , serine:H+ symporter SdaC) and then proceeds through reversible reaction with a tetrahydrofolic acid through a serine hydroxymethyltransferase enzyme in order to produce glycine, 5,10-methylene tetrahydrofolate and water. 5,10-methylene tetrahydrofolate is a major source of one-carbon units used in other metabolic pathways.